Biosynthesis of cofactors - Martelella lutilitoris (part 1 of 2)
KEGG pathway mlut01240
Organism: Martelella lutilitoris (Prokaryotes > Bacteria > Alphaproteobacteria > Martelella)
Genes are placed on KEGG's reference pathway by orthology. The organism may not use every step.
Class: Pathway map

Tetrahydrofolate biosynthesis, GTP => THF (module M00126, complete in this genome)
1. GTP => Formamidopyrimidine nucleoside triphosphate. GTP + H2O <=> Formamidopyrimidine nucleoside triphosphate (R00428, EC 3.5.4.16). Catalysed by GTP cyclohydrolase IA: folE (JET14_20095).
2. Formamidopyrimidine nucleoside triphosphate => 2,5-Diaminopyrimidine nucleoside triphosphate. Formamidopyrimidine nucleoside triphosphate + H2O <=> 2,5-Diaminopyrimidine nucleoside triphosphate + Formate (R05046, EC 3.5.4.16). Catalysed by GTP cyclohydrolase IA: folE.
3. 2,5-Diaminopyrimidine nucleoside triphosphate <=> 2,5-Diamino-6-(5'-triphosphoryl-3',4'-trihydroxy-2'-oxopentyl)-amino-4-oxopyrimidine (R05048, EC 3.5.4.16). Catalysed by GTP cyclohydrolase IA: folE.
4. 2,5-Diamino-6-(5'-triphosphoryl-3',4'-trihydroxy-2'-oxopentyl)-amino-4-oxopyrimidine => 7,8-Dihydroneopterin 3'-triphosphate. 7,8-Dihydroneopterin 3'-triphosphate + H2O <=> 2,5-Diamino-6-(5'-triphosphoryl-3',4'-trihydroxy-2'-oxopentyl)-amino-4-oxopyrimidine (R04639, EC 3.5.4.16). Catalysed by GTP cyclohydrolase IA: folE.
5. 7,8-Dihydroneopterin 3'-triphosphate => Dihydroneopterin phosphate. Reaction R04638. No gene is listed for this step.
6. Dihydroneopterin phosphate => 7,8-Dihydroneopterin. Reaction R04621. No gene is listed for this step.
- Alternative to steps 5-6: 7,8-Dihydroneopterin 3'-triphosphate => 7,8-Dihydroneopterin. 7,8-Dihydroneopterin 3'-triphosphate + 3 H2O <=> 7,8-Dihydroneopterin + 3 Orthophosphate (R04620, EC 3.1.3.1). Catalysed by alkaline phosphatase: JET14_16495.
7. 7,8-Dihydroneopterin => 6-(Hydroxymethyl)-7,8-dihydropterin. 7,8-Dihydroneopterin <=> Glycolaldehyde + 6-(Hydroxymethyl)-7,8-dihydropterin (R03504, EC 4.1.2.25). Catalysed by 7,8-dihydroneopterin aldolase/epimerase/oxygenase: folB (JET14_10980).
8. 6-(Hydroxymethyl)-7,8-dihydropterin => 6-Hydroxymethyl-7,8-dihydropterin diphosphate. ATP + 6-(Hydroxymethyl)-7,8-dihydropterin <=> AMP + 6-Hydroxymethyl-7,8-dihydropterin diphosphate (R03503, EC 2.7.6.3). Catalysed by 2-amino-4-hydroxy-6-hydroxymethyldihydropteridine diphosphokinase: folK (JET14_10975).
9. From the product of step 7: 6-(Hydroxymethyl)-7,8-dihydropterin => Dihydropteroate. 6-(Hydroxymethyl)-7,8-dihydropterin + 4-Aminobenzoate <=> Dihydropteroate + H2O (R03066, EC 2.5.1.15). Catalysed by dihydropteroate synthase: folP (JET14_10985).
10. From the product of step 8: 6-Hydroxymethyl-7,8-dihydropterin diphosphate => Dihydropteroate. 6-Hydroxymethyl-7,8-dihydropterin diphosphate + 4-Aminobenzoate <=> Diphosphate + Dihydropteroate (R03067, EC 2.5.1.15). Catalysed by dihydropteroate synthase: folP.
11. Dihydropteroate => Dihydrofolate. ATP + Dihydropteroate + L-Glutamate <=> ADP + Orthophosphate + Dihydrofolate (R02237, EC 6.3.2.12, 6.3.2.17). Catalysed by dihydrofolate synthase / folylpolyglutamate synthase: JET14_00160.
12. Dihydrofolate <=> Tetrahydrofolate. Tetrahydrofolate + NAD+ <=> Dihydrofolate + NADH + H+ (R00936, EC 1.5.1.3). Catalysed by dihydrofolate reductase: JET14_11205. Alternatively: Tetrahydrofolate + NADP+ <=> Dihydrofolate + NADPH + H+ (R00939, EC 1.5.1.3). Catalysed by dihydrofolate reductase: JET14_11205.

Pyrimidine ribonucleotide biosynthesis, UMP => UDP/UTP,CDP/CTP (module M00052, complete in this genome)
1. UMP <=> UDP. ATP + UMP <=> ADP + UDP (R00158, EC 2.7.4.22). Catalysed by uridylate kinase: JET14_11335.
2. UDP <=> UTP. ATP + UDP <=> ADP + UTP (R00156, EC 2.7.4.6). Catalysed by nucleoside-diphosphate kinase: ndk (JET14_09320).
3. UTP => CTP. ATP + UTP + Ammonia <=> ADP + Orthophosphate + CTP (R00571, EC 6.3.4.2). Catalysed by CTP synthase: JET14_12460. Alternatively: ATP + UTP + L-Glutamine + H2O <=> ADP + Orthophosphate + CTP + L-Glutamate (R00573, EC 6.3.4.2). Catalysed by CTP synthase: JET14_12460.
4. CTP <=> CDP. ATP + CDP <=> ADP + CTP (R00570, EC 2.7.4.6). Catalysed by nucleoside-diphosphate kinase: ndk.

NAD biosynthesis, aspartate => quinolinate => NAD (module M00115, complete in this genome)
1. L-Aspartate => Iminoaspartate. L-Aspartate + Oxygen <=> Iminoaspartate + Hydrogen peroxide (R00481, EC 1.4.3.16). Catalysed by L-aspartate oxidase: JET14_20590.
2. Iminoaspartate => Quinolinate. Quinolinate + 2 H2O + Orthophosphate <=> Iminoaspartate + Glycerone phosphate (R04292, EC 2.5.1.72). Catalysed by quinolinate synthase: nadA (JET14_20595).
3. Quinolinate => Nicotinate D-ribonucleotide. Nicotinate D-ribonucleotide + Diphosphate + CO2 <=> Quinolinate + 5-Phospho-alpha-D-ribose 1-diphosphate (R03348, EC 2.4.2.19). Catalysed by nicotinate-nucleotide pyrophosphorylase (carboxylating): JET14_20585.
4. Nicotinate D-ribonucleotide => Deamino-NAD+. ATP + Nicotinate D-ribonucleotide <=> Diphosphate + Deamino-NAD+ (R03005, EC 2.7.7.18). Catalysed by nicotinate-nucleotide adenylyltransferase: JET14_18040.
5. Deamino-NAD+ => NAD+. ATP + Deamino-NAD+ + Ammonia <=> AMP + Diphosphate + NAD+ (R00189, EC 6.3.1.5). Catalysed by NAD+ synthase: JET14_11700.

Coenzyme A biosynthesis, pantothenate => CoA (module M00120, complete in this genome)
1. Pantothenate => D-4'-Phosphopantothenate. ATP + Pantothenate <=> ADP + D-4'-Phosphopantothenate (R03018, EC 2.7.1.33). Catalysed by type I pantothenate kinase: JET14_20500.
2. D-4'-Phosphopantothenate => (R)-4'-Phosphopantothenoyl-L-cysteine. CTP + D-4'-Phosphopantothenate + L-Cysteine <=> CMP + Diphosphate + (R)-4'-Phosphopantothenoyl-L-cysteine (R04231, EC 6.3.2.5). Catalysed by phosphopantothenoylcysteine decarboxylase / phosphopantothenate---cysteine ligase: coaBC (JET14_00390).
3. (R)-4'-Phosphopantothenoyl-L-cysteine => Pantetheine 4'-phosphate. (R)-4'-Phosphopantothenoyl-L-cysteine <=> Pantetheine 4'-phosphate + CO2 (R03269, EC 4.1.1.36). Catalysed by phosphopantothenoylcysteine decarboxylase / phosphopantothenate---cysteine ligase: coaBC.
4. Pantetheine 4'-phosphate => Dephospho-CoA. ATP + Pantetheine 4'-phosphate <=> Diphosphate + Dephospho-CoA (R03035, EC 2.7.7.3). Catalysed by pantetheine-phosphate adenylyltransferase: coaD (JET14_09810).
5. Dephospho-CoA => CoA. ATP + Dephospho-CoA <=> ADP + CoA (R00130, EC 2.7.1.24). Catalysed by dephospho-CoA kinase: JET14_00215.

Molybdenum cofactor biosynthesis, GTP => molybdenum cofactor (module M00880, complete in this genome)
1. GTP => (8S)-3',8-Cyclo-7,8-dihydroguanosine 5'-triphosphate. GTP + S-Adenosyl-L-methionine + Reduced acceptor <=> (8S)-3',8-Cyclo-7,8-dihydroguanosine 5'-triphosphate + 5'-Deoxyadenosine + L-Methionine + Acceptor (R09394, EC 4.1.99.22). Catalysed by GTP 3',8-cyclase: moaA (JET14_02680), moaA (JET14_14805).
2. (8S)-3',8-Cyclo-7,8-dihydroguanosine 5'-triphosphate => Precursor Z. (8S)-3',8-Cyclo-7,8-dihydroguanosine 5'-triphosphate + H2O <=> Precursor Z + Diphosphate (R11372, EC 4.6.1.17). Catalysed by cyclic pyranopterin monophosphate synthase: moaC (JET14_09890).
3. Precursor Z => Molybdopterin. Precursor Z + 2 Thiocarboxy-[sulfur-carrier protein] <=> Molybdopterin + 2 Sulfur-carrier protein (R09395, EC 2.8.1.12). Catalysed by molybdopterin synthase catalytic subunit: JET14_12400.
4. Molybdopterin => Adenylated molybdopterin. ATP + Molybdopterin <=> Diphosphate + Adenylated molybdopterin (R09726, EC 2.7.7.75). Catalysed by molybdopterin adenylyltransferase: moaB (JET14_01895); molybdopterin adenylyltransferase: mog (JET14_02685).
5. Adenylated molybdopterin => Molybdoenzyme molybdenum cofactor. Adenylated molybdopterin + Molybdate <=> Molybdoenzyme molybdenum cofactor + AMP + H2O (R09735, EC 2.10.1.1). Catalysed by molybdopterin molybdotransferase: JET14_09895.

Adenine ribonucleotide biosynthesis, IMP => ADP,ATP (module M00049, complete in this genome)
1. IMP => N6-(1,2-Dicarboxyethyl)-AMP. GTP + IMP + L-Aspartate <=> GDP + Orthophosphate + N6-(1,2-Dicarboxyethyl)-AMP (R01135, EC 6.3.4.4). Catalysed by adenylosuccinate synthase: JET14_18410.
2. N6-(1,2-Dicarboxyethyl)-AMP => AMP. N6-(1,2-Dicarboxyethyl)-AMP <=> Fumarate + AMP (R01083, EC 4.3.2.2). Catalysed by adenylosuccinate lyase: JET14_12445.
3. AMP => ADP. ATP + AMP <=> 2 ADP (R00127, EC 2.7.4.3). Catalysed by adenylate kinase: JET14_06950.
4. ADP => ATP. ATP + NDP <=> ADP + Nucleoside triphosphate (R00331, EC 2.7.4.6). Catalysed by nucleoside-diphosphate kinase: ndk.

Lipoic acid biosynthesis, plants and bacteria, octanoyl-ACP => dihydrolipoyl-E2/H (module M00881, complete in this genome)
1. Octanoyl-[acp] => [Lipoyl-carrier protein E2]-N6-octanoyl-L-lysine. Octanoyl-[acp] + Lipoyl-carrier protein E2 <=> [Lipoyl-carrier protein E2]-N6-octanoyl-L-lysine + Acyl-carrier protein (R12427, EC 2.3.1.181). Catalysed by lipoyl(octanoyl) transferase: lipB (JET14_10230).
2. [Lipoyl-carrier protein E2]-N6-octanoyl-L-lysine => Enzyme N6-(dihydrolipoyl)lysine. [Lipoyl-carrier protein E2]-N6-octanoyl-L-lysine + [Fe-S] cluster scaffold protein carrying a [4Fe-4S]2+ cluster + 2 S-Adenosyl-L-methionine + 2 Reduced [2Fe-2S] ferredoxin + 8 H+ <=> Enzyme N6-(dihydrolipoyl)lysine + [Fe-S] cluster scaffold protein + 2 Hydrogen sulfide + 4 Fe2+ + 2 L-Methionine + 2 5'-Deoxyadenosine + 2 Oxidized [2Fe-2S] ferredoxin (R12423, EC 2.8.1.8). Catalysed by lipoyl synthase: lipA (JET14_09465).
3. From the substrate of step 1: Octanoyl-[acp] => [Glycine cleavage system H]-N6-octanoyl-L-lysine. Octanoyl-[acp] + Glycine cleavage system H <=> [Glycine cleavage system H]-N6-octanoyl-L-lysine + Acyl-carrier protein (R12428, EC 2.3.1.181). Catalysed by lipoyl(octanoyl) transferase: lipB.
4. [Glycine cleavage system H]-N6-octanoyl-L-lysine => Dihydrolipoylprotein. [Glycine cleavage system H]-N6-octanoyl-L-lysine + [Fe-S] cluster scaffold protein carrying a [4Fe-4S]2+ cluster + 2 S-Adenosyl-L-methionine + 2 Reduced [2Fe-2S] ferredoxin + 8 H+ <=> Dihydrolipoylprotein + [Fe-S] cluster scaffold protein + 2 Hydrogen sulfide + 4 Fe2+ + 2 L-Methionine + 2 5'-Deoxyadenosine + 2 Oxidized [2Fe-2S] ferredoxin (R12424, EC 2.8.1.8). Catalysed by lipoyl synthase: lipA.

Glutathione biosynthesis, glutamate => glutathione (module M00118, complete in this genome)
1. L-Glutamate => gamma-L-Glutamyl-L-cysteine. ATP + L-Glutamate + L-Cysteine <=> ADP + Orthophosphate + gamma-L-Glutamyl-L-cysteine (R00894, EC 6.3.2.2). Catalysed by glutamate---cysteine ligase: JET14_14155.
2. gamma-L-Glutamyl-L-cysteine => Glutathione. ATP + gamma-L-Glutamyl-L-cysteine + Glycine <=> ADP + Orthophosphate + Glutathione (R00497, EC 6.3.2.3). Catalysed by glutathione synthase: gshB (JET14_01670).

Heme biosynthesis, plants and bacteria, glutamate => heme (module M00121, partly present)
1. L-Glutamate => L-Glutamyl-tRNA(Glu). tRNA(Glu) + L-Glutamate + ATP <=> L-Glutamyl-tRNA(Glu) + Diphosphate + AMP (R05578, EC 6.1.1.17). Catalysed by glutamyl-tRNA synthetase: JET14_16815.
2. L-Glutamyl-tRNA(Glu) => (S)-4-Amino-5-oxopentanoate. Reaction R04109. No gene is listed for this step.
3. (S)-4-Amino-5-oxopentanoate => 5-Aminolevulinate. Reaction R02272. No gene is listed for this step.
4. 5-Aminolevulinate => Porphobilinogen. 2 5-Aminolevulinate <=> Porphobilinogen + 2 H2O (R00036, EC 4.2.1.24). Catalysed by porphobilinogen synthase: hemB (JET14_05805).
5. Porphobilinogen => Hydroxymethylbilane. 4 Porphobilinogen + H2O <=> Hydroxymethylbilane + 4 Ammonia (R00084, EC 2.5.1.61). Catalysed by hydroxymethylbilane synthase: hemC (JET14_05105).
6. Hydroxymethylbilane => Uroporphyrinogen III. Hydroxymethylbilane <=> Uroporphyrinogen III + H2O (R03165, EC 4.2.1.75). Catalysed by uroporphyrinogen-III synthase: JET14_05100.
7. Uroporphyrinogen III => Coproporphyrinogen III. Uroporphyrinogen III <=> Coproporphyrinogen III + 4 CO2 (R03197, EC 4.1.1.37). Catalysed by uroporphyrinogen decarboxylase: JET14_00235.
8. Coproporphyrinogen III => Protoporphyrinogen IX. Coproporphyrinogen III + Oxygen <=> Protoporphyrinogen IX + 2 CO2 + 2 H2O (R03220, EC 1.3.3.3). Catalysed by coproporphyrinogen III oxidase: hemF (JET14_03250). Alternatively: Coproporphyrinogen III + 2 S-Adenosyl-L-methionine <=> Protoporphyrinogen IX + 2 CO2 + 2 L-Methionine + 2 5'-Deoxyadenosine (R06895, EC 1.3.98.3). Catalysed by oxygen-independent coproporphyrinogen III oxidase: hemN (JET14_10695).
9. Protoporphyrinogen IX => Protoporphyrin. Protoporphyrinogen IX + 3 Acceptor <=> Protoporphyrin + 3 Reduced acceptor (R12605, EC 1.3.99.-). Catalysed by protoporphyrinogen IX oxidase: hemJ (JET14_00240).
10. Protoporphyrin => Heme. Protoporphyrin + Fe2+ <=> Heme + 2 H+ (R00310, EC 4.98.1.1). Catalysed by protoporphyrin/coproporphyrin ferrochelatase: JET14_04045.

Riboflavin biosynthesis, plants and bacteria, GTP => riboflavin/FMN/FAD (module M00125, partly present)
1. GTP => 2,5-Diamino-6-(5-phospho-D-ribosylamino)pyrimidin-4(3H)-one. GTP + 4 H2O <=> Formate + 2,5-Diamino-6-(5-phospho-D-ribosylamino)pyrimidin-4(3H)-one + 2 Orthophosphate (R00425, EC 3.5.4.25). Catalysed by GTP cyclohydrolase II: ribA (JET14_19820); 3,4-dihydroxy 2-butanone 4-phosphate synthase / GTP cyclohydrolase II: ribB (JET14_02125).
2. 2,5-Diamino-6-(5-phospho-D-ribosylamino)pyrimidin-4(3H)-one => 5-Amino-6-(5'-phosphoribosylamino)uracil. 2,5-Diamino-6-(5-phospho-D-ribosylamino)pyrimidin-4(3H)-one + H2O <=> 5-Amino-6-(5'-phosphoribosylamino)uracil + Ammonia (R03459, EC 3.5.4.26). Catalysed by diaminohydroxyphosphoribosylaminopyrimidine deaminase / 5-amino-6-(5-phosphoribosylamino)uracil reductase: ribD (JET14_02120).
3. 5-Amino-6-(5'-phosphoribosylamino)uracil => 5-Amino-6-(5'-phospho-D-ribitylamino)uracil. 5-Amino-6-(5'-phospho-D-ribitylamino)uracil + NADP+ <=> 5-Amino-6-(5'-phosphoribosylamino)uracil + NADPH + H+ (R03458, EC 1.1.1.193). Catalysed by diaminohydroxyphosphoribosylaminopyrimidine deaminase / 5-amino-6-(5-phosphoribosylamino)uracil reductase: ribD.
4. 5-Amino-6-(5'-phospho-D-ribitylamino)uracil => 5-Amino-6-(1-D-ribitylamino)uracil. Reaction R07280. No gene is listed for this step.
5. New starting compound: D-Ribulose 5-phosphate => L-3,4-Dihydroxybutan-2-one 4-phosphate. D-Ribulose 5-phosphate <=> L-3,4-Dihydroxybutan-2-one 4-phosphate + Formate (R07281, EC 4.1.99.12). Catalysed by 3,4-dihydroxy 2-butanone 4-phosphate synthase / GTP cyclohydrolase II: ribB.
6. 5-Amino-6-(1-D-ribitylamino)uracil + L-3,4-Dihydroxybutan-2-one 4-phosphate => 6,7-Dimethyl-8-(D-ribityl)lumazine. 5-Amino-6-(1-D-ribitylamino)uracil + L-3,4-Dihydroxybutan-2-one 4-phosphate <=> 6,7-Dimethyl-8-(D-ribityl)lumazine + 2 H2O + Orthophosphate (R04457, EC 2.5.1.78). Catalysed by 6,7-dimethyl-8-ribityllumazine synthase: JET14_02130.
7. 6,7-Dimethyl-8-(D-ribityl)lumazine => Riboflavin. 2 6,7-Dimethyl-8-(D-ribityl)lumazine <=> Riboflavin + 5-Amino-6-(1-D-ribitylamino)uracil (R00066, EC 2.5.1.9). Catalysed by riboflavin synthase: JET14_04665.
8. Riboflavin => FMN. ATP + Riboflavin <=> ADP + FMN (R00549, EC 2.7.1.26). Catalysed by riboflavin kinase / FMN adenylyltransferase: JET14_14035.
9. FMN => FAD. ATP + FMN <=> Diphosphate + FAD (R00161, EC 2.7.7.2). Catalysed by riboflavin kinase / FMN adenylyltransferase: JET14_14035.

Pimeloyl-ACP biosynthesis, BioC-BioH pathway, malonyl-ACP => pimeloyl-ACP (module M00572, partly present)
1. Malonyl-[acyl-carrier protein] => Malonyl-[acp] methyl ester. Reaction R09543. No gene is listed for this step.
2. Malonyl-[acp] methyl ester => 3-Ketoglutaryl-[acp] methyl ester. Malonyl-[acp] methyl ester + Malonyl-[acyl-carrier protein] <=> 3-Ketoglutaryl-[acp] methyl ester + CO2 + Acyl-carrier protein (R10115, EC 2.3.1.179, 2.3.1.41). Catalysed by 3-oxoacyl-[acyl-carrier-protein] synthase I: fabB (JET14_02225); 3-oxoacyl-[acyl-carrier-protein] synthase II: fabF (JET14_09095), JET14_10675, JET14_10680.
3. 3-Ketoglutaryl-[acp] methyl ester => 3-Hydroxyglutaryl-[acp] methyl ester. 3-Ketoglutaryl-[acp] methyl ester + NADPH + H+ <=> 3-Hydroxyglutaryl-[acp] methyl ester + NADP+ (R10116, EC 1.1.1.100). Catalysed by 3-oxoacyl-[acyl-carrier protein] reductase: JET14_03030, fabG (JET14_09085), JET14_12730, JET14_17140, JET14_18575, JET14_18815, JET14_20065.
4. 3-Hydroxyglutaryl-[acp] methyl ester => Enoylglutaryl-[acp] methyl ester. 3-Hydroxyglutaryl-[acp] methyl ester <=> Enoylglutaryl-[acp] methyl ester + H2O (R10117, EC 4.2.1.59). Catalysed by 3-hydroxyacyl-[acyl-carrier-protein] dehydratase: JET14_10685, fabZ (JET14_11300).
5. Enoylglutaryl-[acp] methyl ester => Glutaryl-[acp] methyl ester. Enoylglutaryl-[acp] methyl ester + NADPH + H+ <=> Glutaryl-[acp] methyl ester + NADP+ (R10118, EC 1.3.1.10). Catalysed by enoyl-[acyl-carrier protein] reductase I: fabI (JET14_02220), fabI (JET14_06320).
6. Glutaryl-[acp] methyl ester => 3-Ketopimeloyl-[acp] methyl ester. Glutaryl-[acp] methyl ester + Malonyl-[acyl-carrier protein] <=> 3-Ketopimeloyl-[acp] methyl ester + CO2 + Acyl-carrier protein (R10119, EC 2.3.1.179, 2.3.1.41). Catalysed by 3-oxoacyl-[acyl-carrier-protein] synthase I: fabB; 3-oxoacyl-[acyl-carrier-protein] synthase II: fabF, JET14_10675, JET14_10680.
7. 3-Ketopimeloyl-[acp] methyl ester => 3-Hydroxypimeloyl-[acp] methyl ester. 3-Ketopimeloyl-[acp] methyl ester + NADPH + H+ <=> 3-Hydroxypimeloyl-[acp] methyl ester + NADP+ (R10120, EC 1.1.1.100). Catalysed by 3-oxoacyl-[acyl-carrier protein] reductase: JET14_03030, fabG, JET14_12730, JET14_17140, JET14_18575, JET14_18815, JET14_20065.
8. 3-Hydroxypimeloyl-[acp] methyl ester => Enoylpimeloyl-[acp] methyl ester. 3-Hydroxypimeloyl-[acp] methyl ester <=> Enoylpimeloyl-[acp] methyl ester + H2O (R10121, EC 4.2.1.59). Catalysed by 3-hydroxyacyl-[acyl-carrier-protein] dehydratase: JET14_10685, fabZ.
9. Enoylpimeloyl-[acp] methyl ester => Pimeloyl-[acyl-carrier protein] methyl ester. Enoylpimeloyl-[acp] methyl ester + NADPH + H+ <=> Pimeloyl-[acyl-carrier protein] methyl ester + NADP+ (R10122, EC 1.3.1.10). Catalysed by enoyl-[acyl-carrier protein] reductase I: fabI.
10. Pimeloyl-[acyl-carrier protein] methyl ester => Pimeloyl-[acyl-carrier protein]. Reaction R09725. No gene is listed for this step.

Ubiquinone biosynthesis, O2-independent, prokaryotes, chorismate (+ polyprenyl-PP) => ubiquinol (module M00989, partly present)
1. Chorismate <=> 4-Hydroxybenzoate. Reaction R01302. No gene is listed for this step.
2. 4-Hydroxybenzoate + all-trans-Polyprenyl diphosphate => 4-Hydroxy-3-polyprenylbenzoate. all-trans-Polyprenyl diphosphate + 4-Hydroxybenzoate <=> 4-Hydroxy-3-polyprenylbenzoate + Diphosphate (R05000, EC 2.5.1.39). Catalysed by 4-hydroxybenzoate polyprenyltransferase: JET14_03050.
3. 4-Hydroxy-3-polyprenylbenzoate => 2-Polyprenylphenol. 2-Polyprenylphenol + CO2 <=> 4-Hydroxy-3-polyprenylbenzoate (R04985, EC 4.1.1.98). Catalysed by 4-hydroxy-3-polyprenylbenzoate decarboxylase: JET14_16900; flavin prenyltransferase: JET14_04625.
4. 2-Polyprenylphenol => 2-Polyprenyl-6-hydroxyphenol. 2-Polyprenylphenol + Prephenate + Acceptor <=> 2-Polyprenyl-6-hydroxyphenol + Phenylpyruvate + CO2 + Reduced acceptor (R13439, EC 1.97.1.15). Catalysed by 2-(all-trans-polyprenyl)phenol 6-hydroxylase (prephenate) UbiU: JET14_16890; 2-(all-trans-polyprenyl)phenol 6-hydroxylase (prephenate) UbiV: JET14_16885.
5. 2-Polyprenyl-6-hydroxyphenol => 2-Polyprenyl-6-methoxyphenol. 2-Polyprenyl-6-hydroxyphenol + S-Adenosyl-L-methionine <=> 2-Polyprenyl-6-methoxyphenol + S-Adenosyl-L-homocysteine (R08769, EC 2.1.1.222). Catalysed by 2-polyprenyl-6-hydroxyphenyl methylase / 3-demethylubiquinone-9 3-methyltransferase: ubiG (JET14_19170).
6. 2-Polyprenyl-6-methoxyphenol => 2-Methoxy-6-all-trans-polyprenyl-1,4-benzoquinol. 2-Polyprenyl-6-methoxyphenol + Prephenate + Acceptor <=> 2-Methoxy-6-all-trans-polyprenyl-1,4-benzoquinol + Phenylpyruvate + CO2 + Reduced acceptor (R13440, EC 1.97.1.15). Catalysed by 2-(all-trans-polyprenyl)phenol 6-hydroxylase (prephenate) UbiU: JET14_16890; 2-(all-trans-polyprenyl)phenol 6-hydroxylase (prephenate) UbiV: JET14_16885.
